One subsystem of AGORA2 Bacillus cereus HuB1 1, a genome-scale metabolic model of Bacillus cereus HuB1 1, version 2.01: 12 reactions and 28 genes.

- S-Alkyl-L-cysteine S-oxide <-> 2-aminoacrylic acid + Alkyl sulfenate in the cytosol. S-Alkyl-L-cysteine S-oxide alkyl-sulfenate-lyase, encoded by IGE_RS04215 or WP_000122305.1 or IGE_RS07355 or WP_001175831.1 or WP_001201921.1.
- Menaquinol 8 + Phosphoadenosine phosphosulfate -> 2 H+ + Menaquinone 8 + adenosine 3,5-bismonophosphate(4-) + Sulfite in the cytosol. Adenosine phosphosulfate reductase (Menaquinol) (EC 1.8.4.8), encoded by 1053207.3.4252_12.peg.
- 3 Oxidized ferredoxin + 3 H2O + Hydrogen sulfide <-> 3 Reduced ferredoxin + 2 H+ + Sulfite in the cytosol. Sulfite reductase (ferredoxin) (EC 1.8.7.1), encoded by IGE_RS20840.
- 5 H+ + 3 NADPH + Sulfite -> 3 H2O + Hydrogen sulfide + 3 NADP+ in the cytosol. sulfite reductase (NADPH2) (EC 1.8.1.2), encoded by 1053207.3.970_15.peg.
- 2 Reduced glutathione + thiosulfate(2-) <-> Oxidized glutathione + Hydrogen sulfide + Sulfite in the cytosol. Thiosulfate thiol sulfurtransferase, encoded by IGE_RS06670 or WP_001020767.1 or WP_000439889.1 or WP_000973782.1 or IGE_RS06505.
- 2 Aryl thiol + Hydroperoxide <-> H2O + alcohol + Oxidized thiol-containing reductant (R-S-S-R) in the cytosol. thiol-containing-reductant:hydroperoxide oxidoreductase, encoded by WP_000924420.1 or WP_000633711.1.
- Acetoacetate + Coenzyme M + NADP+ <-> CO2 + NADPH + 2-(2-Oxopropylthio)ethanesulfonate in the cytosol. 2-mercaptoethanesulfonate,acetoacetate:NADP+ oxidoreductase, encoded by WP_001288078.1.
- H2O + S-Methyl-3-phospho-1-thio-D-glycerate <-> H+ + S-Methyl-1-thio-D-glycerate + phosphate in the cytosol. S-Methyl-3-phospho-1-thio-D-glycerate phosphohydrolase, encoded by IGE_RS17475 or WP_000278475.1 or IGE_RS13300 or WP_001024246.1.
- phosphate + Sulfoacetaldehyde -> Acetyl phosphate + H+ + Sulfite in the cytosol. Sulfoacetaldehyde acetyltransferase (EC 2.3.3.15), encoded by IGE_RS16920.
- Reduced FMN + O2 + Taurine -> Aminoacetaldehyde + FMN + H2O + H+ + Sulfite in the cytosol. FMN-dependent monooxygenase taurine, encoded by IGE_RS13700 or WP_000422252.1.
- H2O + Phosphoadenosine phosphosulfate + Reduced thioredoxin -> AMP + 2 H+ + phosphate + Sulfite + Oxidized thioredoxin in the cytosol. AMP,sulfite:thioredoxin-disulfide oxidoreductase(adenosine-5-phosphosulfate-forming) (EC 1.8.4.10), encoded by IGE_RS20855 and IGE_RS20855.
- H+ + NADPH + Oxidized thioredoxin <-> NADP+ + Reduced thioredoxin in the cytosol. Thioredoxin reductase (EC 1.8.1.9), encoded by IGE_RS25815 or IGE_RS03100 or IGE_RS20505 or IGE_RS04115.

Subsystem: Sulfur metabolism